Pathway: Ribosome biogenesis in eukaryotes - Acinetobacter sp. TTH0-4
KEGG pathway att03008
Organism: Acinetobacter sp. TTH0-4 (Prokaryotes > Bacteria > other Gammaproteobacteria > Acinetobacter)
Projected from a reference pathway through KEGG orthologs, so not all of it need apply to this organism.
Only part of this genome's gene assignments is listed here.
Class: Genetic Information Processing > Translation

[Genes]
- rnc (AMQ28_02935): ribonuclease III [K03685; EC 3.1.26.3]
